Acidithiobacillus_caldus_ac_classic_2_SEED_model (wupeng1998/Acidithiobacillus-Ameehan): Terpenoid backbone biosynthesis
Organism: Acidithiobacillus caldus
13 reactions and 12 genes.
The model file names no subsystems; reactions are grouped by the subsystem or pathway that their identifiers have in BiGG, VMH, KEGG or MetaCyc, so a group may be only a fragment of its pathway.

1. dimethyallyl diphosphate:NADP+ oxidoreductase, EC 1.17.1.2
   NADPH + H+ + 1-Hydroxy-2-methyl-2-butenyl 4-diphosphate -> H2O + NADP + DMAPP  (cytosol_0)
   Genes: fig|6666666.949559.peg.1072

2. Dimethylallyl-diphosphate:isopentenyl-diphosphate, EC 2.5.1.1
   Isopentenyldiphosphate + DMAPP -> PPi + H+ + Geranyldiphosphate  (cytosol_0)
   Genes: (fig|6666666.949559.peg.1681 or fig|6666666.949559.peg.2316) and unknown gene and fig|6666666.949559.peg.2316 and fig|6666666.949559.peg.2316

3. Geranyl-diphosphate:isopentenyl-diphosphate geranyltrans-transferase, EC 2.5.1.10
   Isopentenyldiphosphate + Geranyldiphosphate -> PPi + H+ + Farnesyldiphosphate  (cytosol_0)
   Genes: ((fig|6666666.949559.peg.1681 or fig|6666666.949559.peg.2316) and fig|6666666.949559.peg.2316 and fig|6666666.949559.peg.2316 and unknown gene) or fig|6666666.949559.peg.2316

4. trans trans Farnesyl diphosphate isopentenyl diphosphate farnesyltranstransferase, EC 2.5.1.29
   Isopentenyldiphosphate + Farnesyldiphosphate -> PPi + H+ + Geranylgeranyl diphosphate  (cytosol_0)
   Genes: (fig|6666666.949559.peg.2316 or fig|6666666.949559.peg.1681) or fig|6666666.949559.peg.1781

5. Undecaprenyl diphosphate synthase, EC 2.5.1.31
   8 Isopentenyldiphosphate + Farnesyldiphosphate <-> 8 PPi + 8 H+ + Bactoprenyl diphosphate  (cytosol_0)
   Genes: fig|6666666.949559.peg.2177

6. 1-Deoxy-D-xylulose-5-phosphate isomeroreductase, EC 1.1.1.267
   NADP + 2-C-methyl-D-erythritol4-phosphate <-> NADPH + H+ + 1-deoxy-D-xylulose5-phosphate  (cytosol_0)
   Genes: fig|6666666.949559.peg.2175

7. 1-hydroxy-2-methyl-2-(E)-butenyl 4-diphosphate reductase (dmpp), EC 1.17.1.2
   NADH + H+ + 1-Hydroxy-2-methyl-2-butenyl 4-diphosphate -> H2O + NAD + DMAPP  (cytosol_0)
   Genes: fig|6666666.949559.peg.1072

8. ATP:(R)-mevalonate 5-phosphotransferase, EC 2.7.1.36
   ATP + Mevalonic acid <-> ADP + H+ + 5-phosphomevalonate  (cytosol_0)
   Genes: fig|6666666.949559.peg.2569 or fig|6666666.949559.peg.2353 or fig|6666666.949559.peg.2560

9. isopentenyl diphosphate NAD plus oxidoreductase, EC 1.17.1.2
   NADH + H+ + 1-Hydroxy-2-methyl-2-butenyl 4-diphosphate -> H2O + NAD + Isopentenyldiphosphate  (cytosol_0)
   Genes: fig|6666666.949559.peg.1072

10. CTP: 2-C-Methyl-D-erythritol 4-phosphate cytidylyltransferase, EC 2.7.7.60
   CTP + 2-C-methyl-D-erythritol4-phosphate <-> PPi + 4--cytidine5-diphospho-2-C-methyl-D-erythritol  (cytosol_0)
   Genes: fig|6666666.949559.peg.358

11. ATP 4 Cytidine 5 diphospho 2 C methyl D erythritol 2 phosphotransferase, EC 2.7.1.148
   ATP + 4--cytidine5-diphospho-2-C-methyl-D-erythritol <-> ADP + H+ + 2-phospho-4--cytidine5-diphospho-2-C-methyl-D-erythritol  (cytosol_0)
   Genes: fig|6666666.949559.peg.1138

12. 2 Phospho 4 cytidine 5 diphospho 2 C methyl D erythritol CMP lyase cyclizing, EC 4.6.1.12
   2-phospho-4--cytidine5-diphospho-2-C-methyl-D-erythritol <-> CMP + 2-C-methyl-D-erythritol2-4-cyclodiphosphate  (cytosol_0)
   Genes: fig|6666666.949559.peg.357

13. isopentenyl-diphosphate:NAD(P)+ oxidoreductase, EC 1.17.1.2
   NADPH + H+ + 1-Hydroxy-2-methyl-2-butenyl 4-diphosphate -> H2O + NADP + Isopentenyldiphosphate  (cytosol_0)
   Genes: fig|6666666.949559.peg.1072